Ubiquinone and other terpenoid-quinone biosynthesis in Prevotella oralis HGA0225
Subsystem of AGORA2 Prevotella oralis HGA0225, a genome-scale metabolic model of Prevotella oralis HGA0225, version 2.01. It holds 21 reactions and 10 genes.
Reactions are grouped by the subsystem they have in other AGORA2 strains.

1. Chorismate pyruvate lyase, EC 4.1.3.40
   chorismate -> 4-hydroxybenzoate + Pyruvate  (cytoplasm)

2. Hydroxybenzoate octaprenyltransferase, EC 2.5.1.39
   4-hydroxybenzoate + all-trans-Octaprenyl diphosphate -> 3-Octaprenyl-4-hydroxybenzoate + Diphosphate  (cytoplasm)

3. Octaprenyl-hydroxybenzoate decarboxylase, EC 4.1.1.-
   3-Octaprenyl-4-hydroxybenzoate + H+ -> 2-Octaprenylphenol + CO2  (cytoplasm)

4. 2-Octaprenylphenol hydroxylase (anaerobic)
   2-Octaprenylphenol + 2 ATP + 3 H2O + NAD+ -> 2-Octaprenyl-6-hydroxyphenol + 2 ADP + 3 H+ + NADH + 2 phosphate  (cytoplasm)

5. 2-octaprenyl-6-hydroxyphenol methylase, EC 2.1.1.222, 2.1.1.64
   2-Octaprenyl-6-hydroxyphenol + S-Adenosyl-L-methionine -> 2-Octaprenyl-6-methoxyphenol + S-Adenosyl-L-homocysteine + H+  (cytoplasm)

6. 2-octaprenyl-6-methoxyphenol hydroxylase (anaerobic), EC 1.14.13.-
   2-Octaprenyl-6-methoxyphenol + 2 ATP + 3 H2O + NAD+ -> 2-Octaprenyl-6-methoxy-1,4-benzoquinol + 2 ADP + 3 H+ + NADH + 2 phosphate  (cytoplasm)

7. 2-Octaprenyl-6-methoxy-benzoquinol methylase, EC 2.1.1.201
   2-Octaprenyl-6-methoxy-1,4-benzoquinol + S-Adenosyl-L-methionine -> 2-Octaprenyl-3-methyl-6-methoxy- 1,4-benzoquinol + S-Adenosyl-L-homocysteine + H+  (cytoplasm)

8. 2-Octaprenyl-3-methyl-6-methoxy-1,4-benzoquinol hydroxylase (anaerobic), EC 1.14.13.-
   2-Octaprenyl-3-methyl-6-methoxy- 1,4-benzoquinol + 2 ATP + 3 H2O + NAD+ -> 2-Octaprenyl-3-methyl-5-hydroxy-6-methoxy-1,4-benzoquinol + 2 ADP + 3 H+ + NADH + 2 phosphate  (cytoplasm)

9. 3-Dimethylubiquinonol 3-methyltransferase, EC 2.1.1.64
   2-Octaprenyl-3-methyl-5-hydroxy-6-methoxy-1,4-benzoquinol + S-Adenosyl-L-methionine -> S-Adenosyl-L-homocysteine + H+ + Ubiquinol-8  (cytoplasm)

10. S-adenosylmethione:2-demthylmenaquinone methyltransferase (menaquinone 8)
   2-Demethylmenaquinone 8 + S-Adenosyl-L-methionine <-> S-Adenosyl-L-homocysteine + H+ + Menaquinone 8  (cytoplasm)
   Genes: 1203550.3.84.peg

11. isochorismate synthase, EC 5.4.99.6
   chorismate <-> Isochorismate  (cytoplasm)
   Genes: 1203550.3.799.peg

12. 2-succinyl-5-enolpyruvyl-6-hydroxy-3-cyclohexene-1-carboxylic-acid synthase, EC 2.2.1.9
   2-Oxoglutarate + H+ + Isochorismate -> 2-Succinyl-5-enolpyruvyl-6-hydroxy-3-cyclohexene-1-carboxylate + CO2  (cytoplasm)
   Genes: 1203550.3.798.peg

13. O-succinylbenzoate-CoA synthase, EC 4.2.1.-
   2-Succinyl-6-hydroxy-2,4-cyclohexadiene-1-carboxylate -> H2O + o-Succinylbenzoate  (cytoplasm)
   Genes: 1203550.3.796.peg

14. o-succinylbenzoate-CoA ligase, EC 6.2.1.26
   ATP + CoA + o-Succinylbenzoate -> AMP + Diphosphate + O-Succinylbenzoyl-CoA  (cytoplasm)
   Genes: 1203550.3.795.peg

15. 1,4-dihydroxy-2-naphthoyl-CoA synthase
   H+ + O-Succinylbenzoyl-CoA -> 1,4-Dihydroxy-2-naphthoyl-CoA + H2O  (cytoplasm)
   Genes: HMPREF1475_RS03700

16. 1,4-dihydroxy-2-naphthoyl-CoA hydrolase
   1,4-Dihydroxy-2-naphthoyl-CoA + H2O -> CoA + 1,4-Dihydroxy-2-naphthoate + H+  (cytoplasm)
   Genes: 1203550.3.800.peg

17. 1,4-dihydroxy-2-naphthoate octaprenyltransferase (EC 2.5.1.74)
   1,4-Dihydroxy-2-naphthoate + Phytyl diphosphate <-> CO2 + Demethylphylloquinone + H+ + Diphosphate  (cytoplasm)
   Genes: WP_004370710.1

18. 1,4-dihydroxy-2-naphthoate octaprenyltransferase
   1,4-Dihydroxy-2-naphthoate + all-trans-Octaprenyl diphosphate -> 2-Demethylmenaquinone 8 + CO2 + H+ + Diphosphate  (cytoplasm)
   Genes: 1203550.3.24.peg

19. 1,4-dihydroxy-2-naphthoate octaprenyltransferase, EC 2.5.1.74
   1,4-Dihydroxy-2-naphthoate + H+ + all-trans-Octaprenyl diphosphate -> 2-Demethylmenaquinol 8 + CO2 + Diphosphate  (cytoplasm)
   Genes: WP_004370710.1

20. S-adenosylmethione:2-demthylmenaquinole methyltransferase (menaquinone 8), EC 2.1.1.163
   2-Demethylmenaquinol 8 + S-Adenosyl-L-methionine -> S-Adenosyl-L-homocysteine + H+ + Menaquinol 8  (cytoplasm)

21. naphthoate synthase, EC 4.1.3.36
   O-Succinylbenzoyl-CoA -> CoA + 1,4-Dihydroxy-2-naphthoate  (cytoplasm)
   Genes: 1203550.3.797.peg

Genes: 1203550.3.84.peg, WP_004370710.1, 1203550.3.24.peg, HMPREF1475_RS03700, 1203550.3.799.peg, 1203550.3.800.peg, 1203550.3.797.peg, 1203550.3.798.peg, 1203550.3.795.peg, 1203550.3.796.peg